Ruminococcus lactaris ATCC 29176 (cgj-tang/MAMBO_MCMC_run): Histidine metabolism
Organism: [Ruminococcus] lactaris ATCC 29176
12 reactions and 13 genes.
The model file names no subsystems; reactions are grouped by the subsystem or pathway that their identifiers have in BiGG, VMH, KEGG or MetaCyc, so a group may be only a fragment of its pathway.

1. histidinol-phosphatase, EC 3.1.3.15
   H2O + L-Histidinol phosphate → L-Histidinol + phosphate  (cytosol)
   Genes: 471875.6.peg.468

2. histidinol dehydrogenase, EC 1.1.1.23
   H2O + L-Histidinol + 2 NAD+ → 3 H+ + L-histidine + 2 NADH  (cytosol)
   Genes: 471875.6.peg.920

3. L-histidinol:NAD+ oxidoreductase
   L-Histidinol + NAD+ ⇌ H+ + L-Histidinal + NADH  (cytosol)
   Genes: 0000000.0.peg.920

4. L-histidinal:NAD+ oxidoreductase
   H2O + L-Histidinal + NAD+ → 2 H+ + L-histidine + NADH  (cytosol)
   Genes: 0000000.0.peg.920

5. Imidazole acetaldeyde dehydrogenase, EC 1.2.1.3
   H2O + imidazole-4-acetaldehyde + NAD+ → 2 H+ + imidazol-4-ylacetate + NADH  (cytosol)
   Genes: 0000000.0.peg.1194

6. phosphoribosylpyrophosphate synthetase, EC 2.7.6.1
   ATP + alpha-D-Ribose 5-phosphate ⇌ AMP + H+ + 5-Phospho-alpha-D-ribose 1-diphosphate  (cytosol)
   Genes: 0000000.0.peg.348 or 0000000.0.peg.798

7. ATP phosphoribosyltransferase, EC 2.4.2.17
   ATP + 5-Phospho-alpha-D-ribose 1-diphosphate → Diphosphate + 1-(5-Phosphoribosyl)-ATP  (cytosol)
   Genes: 471875.6.peg.918 and 471875.6.peg.919

8. phosphoribosyl-ATP pyrophosphatase, EC 3.6.1.31
   H2O + 1-(5-Phosphoribosyl)-ATP → H+ + Diphosphate + 1-(5-Phosphoribosyl)-AMP  (cytosol)
   Genes: 0000000.0.peg.922

9. phosphoribosyl-AMP cyclohydrolase, EC 3.5.4.19
   H2O + 1-(5-Phosphoribosyl)-AMP → 1-(5-Phosphoribosyl)-5-[(5-phosphoribosylamino)methylideneamino]imidazole-4-carboxamide  (cytosol)
   Genes: 0000000.0.peg.922

10. 1-(5-phosphoribosyl)-5-[(5-phosphoribosylamino)methylideneamino)imidazole-4-carboxamide isomerase, EC 5.3.1.16
   1-(5-Phosphoribosyl)-5-[(5-phosphoribosylamino)methylideneamino]imidazole-4-carboxamide ⇌ 5-[(5-phospho-1-deoxyribulos-1-ylamino)methylideneamino]-1-(5-phosphoribosyl)imidazole-4-carboxamide  (cytosol)
   Genes: 0000000.0.peg.1354

11. Imidazole-glycerol-3-phosphate synthase, EC 2.4.2.-
   L-glutamine + 5-[(5-phospho-1-deoxyribulos-1-ylamino)methylideneamino]-1-(5-phosphoribosyl)imidazole-4-carboxamide → 5-Amino-1-(5-Phospho-D-ribosyl)imidazole-4-carboxamide + D-erythro-1-(Imidazol-4-yl)glycerol 3-phosphate + L-glutamate(1-) + H+  (cytosol)
   Genes: 471875.6.peg.1619 or 471875.6.peg.2520

12. imidazoleglycerol-phosphate dehydratase, EC 4.2.1.19
   D-erythro-1-(Imidazol-4-yl)glycerol 3-phosphate → H2O + 3-(Imidazol-4-yl)-2-oxopropyl phosphate  (cytosol)
   Genes: 471875.6.peg.921

Genes: 471875.6.peg.918, 471875.6.peg.919, 471875.6.peg.920, 0000000.0.peg.920, 471875.6.peg.468, 471875.6.peg.1619, 471875.6.peg.2520, 471875.6.peg.921, 0000000.0.peg.1194, 0000000.0.peg.922, 0000000.0.peg.1354, 0000000.0.peg.348, 0000000.0.peg.798